# Cardiolipin Biosynthesis CL(14:0/i-14:0/a-25:0/a-25:0) (SMP0277537)

Organism: Mus musculus
Category: Metabolite Pathway / Metabolic

## Reactions among these elements
1. Dihydroxyacetone phosphate + NADH => Glycerol 3-phosphate + NAD; catalysed by Glycerol-3-phosphate dehydrogenase [NAD(+)], cytoplasmic (Gpd1)
2. Tetradecanoyl-CoA  + Glycerol 3-phosphate => Coenzyme A + LysoPA(14:0/0:0); catalysed by Glycerol-3-phosphate acyltransferase (Gpam), glycerol-3-phosphate acyltransferase

## Proteins
Glycerol-3-phosphate dehydrogenase [NAD(+)], cytoplasmic (Gpd1, P13707); Glycerol-3-phosphate dehydrogenase [NAD(+)], cytoplasmic (Gpd1, Q5DTS5); 1-Acyl-sn-glycerol-3-phosphate acyltransferase epsilon (Agpat5, Q9D1E8); 1-acyl-sn-glycerol-3-phosphate acyltransferase epsilon (Agpat5, Q8CGN6); Phosphatidate cytidylyltransferase 2 (Cds2, Q99L43); Phosphatidate cytidylyltransferase 2 (Cds2, Q6NSU1); CDP-diacylglycerol--glycerol-3-phosphate 3-phosphatidyltransferase, mitochondrial (Pgs1, Q8BHF7); CDP-diacylglycerol--glycerol-3-phosphate 3-phosphatidyltransferase, mitochondrial (Pgs1, Q8R4R7); Phosphatidylglycerophosphatase and protein-tyrosine phosphatase 1 (Ptpmt1, Q66GT5); Phosphatidylglycerophosphatase and protein-tyrosine phosphatase 1 (Ptpmt1, Q9D622); Glycerol-3-phosphate acyltransferase; Cardiolipin synthase

## Genes in the diagram
Gpam, Crls1

## Metabolites
CDP-DG(a-25:0/a-25:0); Coenzyme A; Cytidine monophosphate; Cytidine triphosphate; Dihydroxyacetone phosphate; Glycerol 3-phosphate; Hydrogen Ion; Isotetradecanoyl-CoA; LysoPA(14:0/0:0); NAD; NADH; PG(16:0/16:0); Phosphate; Pyrophosphate; Tetradecanoyl-CoA ; Water

## Description
Cardiolipin (CL) is an important component of the inner mitochondrial membrane where it constitutes about 20% of the total lipid composition. It is essential for the optimal function of numerous enzymes that are involved in mitochondrial energy metabolism (Wikipedia). Cardiolipin biosynthesis occurs mainly in the mitochondria, but there also exists an alternative synthesis route for CDP-diacylglycerol that takes place in the endoplasmic reticulum. This second route may supplement this pathway. All membrane-localized enzymes are coloured dark green in the image. First, dihydroxyacetone phosphate (or glycerone phosphate) from glycolysis is used by the cytosolic enzyme glycerol-3-phosphate dehydrogenase [NAD(+)] to synthesize sn-glycerol 3-phosphate. Second, the mitochondrial outer membrane enzyme glycerol-3-phosphate acyltransferase esterifies an acyl-group to the sn-1 position of sn-glycerol 3-phosphate to form 1-acyl-sn-glycerol 3-phosphate (lysophosphatidic acid or LPA). Third, the enzyme 1-acyl-sn-glycerol-3-phosphate acyltransferase converts LPA into phosphatidic acid (PA or 1,2-diacyl-sn-glycerol 3-phosphate) by esterifying an acyl-group to the sn-2 position of the glycerol backbone. PA is then transferred to the inner mitochondrial membrane to continue cardiolipin synthesis. Fourth, magnesium-dependent phosphatidate cytidylyltransferase catalyzes the conversion of PA into CDP-diacylglycerol. Fifth, CDP-diacylglycerol--glycerol-3-phosphate 3-phosphatidyltransferase synthesizes phosphatidylglycerophosphate (PGP). Sixth, phosphatidylglycerophosphatase and protein-tyrosine phosphatase dephosphorylates PGP to form phosphatidylglycerol (PG). Last, cardiolipin synthase catalyzes the synthesis of cardiolipin by transferring a phosphatidyl group from a second CDP-diacylglycerol to PG. It requires a divalent metal cation cofactor.

## References
PMID 3027100, PMID 3755721, PMID 3015943, PMID 1721057, PMID 16682971, PMID 16141072